Butirosin and neomycin biosynthesis in Streptococcus pneumoniae (strain ATCC 700669 / Spain 23F-1)
Subsystem of Path2Models BMID000000141326, a genome-scale metabolic model of Streptococcus pneumoniae (strain ATCC 700669 / Spain 23F-1). It holds 2 reactions and 4 genes.
The model assigns no subsystems; reactions are grouped by the KEGG pathway of their KEGG reaction, so a group may be only a fragment of its pathway. Arrows are two-way because the pipeline did not curate directions.

1. ATP:D-glucose 6-phosphotransferase (MNXR2720_i), EC 2.7.1.1, 2.7.1.2
   H(+) + beta-D-glucose 6-phosphate(2-) + ADP <=> ATP + D-glucopyranose  (intracellular)
   Genes: SPN23F_06040

2. FMNH2:NADP+ oxidoreductase (MNXR55424_i), EC 1.5.1.-, 1.5.1.29, 1.5.1.38, 1.5.1.39
   2 H(+) + flavin mononucleotide + NADPH <=> FMNH2 + NADP(+)  (intracellular)
   Genes: MetaCyc_GJFJ_1382_MONOMER or MetaCyc_GJFJ_1383_MONOMER or MetaCyc_GJFJ_1447_MONOMER

Genes: SPN23F_06040, MetaCyc_GJFJ_1382_MONOMER, MetaCyc_GJFJ_1383_MONOMER, MetaCyc_GJFJ_1447_MONOMER